# Benzoate degradation - Halorhabdus sp. SVX81
KEGG pathway hasv00362
Organism: Halorhabdus sp. SVX81 (Prokaryotes > Archaea > Methanobacteriota > Halorhabdus)
Derived from the reference map by orthology, which does not show that the pathway is active here.
Class: Metabolism > Xenobiotics biodegradation and metabolism

## Reactions
  (S)-3-Hydroxybutanoyl-CoA => Acetoacetyl-CoA. (S)-3-Hydroxybutanoyl-CoA + NADP+ <=> Acetoacetyl-CoA + NADPH + H+ (R01976, EC 1.1.1.157). Catalysed by 3-hydroxybutyryl-CoA dehydrogenase: fadB (SVXHr_1125).
  Acetoacetyl-CoA => Acetyl-CoA. 2 Acetyl-CoA <=> CoA + Acetoacetyl-CoA (R00238, EC 2.3.1.9). Catalysed by acetyl-CoA C-acetyltransferase: atoB (SVXHr_0999).
